# Cardiolipin Biosynthesis CL(10:0/12:0/14:0/14:0) (SMP0176493)

Organism: Homo sapiens
Category: Metabolite Pathway / Metabolic

## Description
Cardiolipin (CL) is an important component of the inner mitochondrial membrane where it constitutes about 20% of the total lipid composition. It is essential for the optimal function of numerous enzymes that are involved in mitochondrial energy metabolism (Wikipedia). Cardiolipin biosynthesis occurs mainly in the mitochondria, but there also exists an alternative synthesis route for CDP-diacylglycerol that takes place in the endoplasmic reticulum. This second route may supplement this pathway. All membrane-localized enzymes are coloured dark green in the image. First, dihydroxyacetone phosphate (or glycerone phosphate) from glycolysis is used by the cytosolic enzyme glycerol-3-phosphate dehydrogenase [NAD(+)] to synthesize sn-glycerol 3-phosphate. Second, the mitochondrial outer membrane enzyme glycerol-3-phosphate acyltransferase esterifies an acyl-group to the sn-1 position of sn-glycerol 3-phosphate to form 1-acyl-sn-glycerol 3-phosphate (lysophosphatidic acid or LPA). Third, the enzyme 1-acyl-sn-glycerol-3-phosphate acyltransferase converts LPA into phosphatidic acid (PA or 1,2-diacyl-sn-glycerol 3-phosphate) by esterifying an acyl-group to the sn-2 position of the glycerol backbone. PA is then transferred to the inner mitochondrial membrane to continue cardiolipin synthesis. Fourth, magnesium-dependent phosphatidate cytidylyltransferase catalyzes the conversion of PA into CDP-diacylglycerol. Fifth, CDP-diacylglycerol--glycerol-3-phosphate 3-phosphatidyltransferase synthesizes phosphatidylglycerophosphate (PGP). Sixth, phosphatidylglycerophosphatase and protein-tyrosine phosphatase dephosphorylates PGP to form phosphatidylglycerol (PG). Last, cardiolipin synthase catalyzes the synthesis of cardiolipin by transferring a phosphatidyl group from a second CDP-diacylglycerol to PG. It requires a divalent metal cation cofactor.

## Reactions among these elements
1. Dihydroxyacetone phosphate + NADH => Glycerol 3-phosphate + NAD; catalysed by Glycerol-3-phosphate dehydrogenase [NAD(+)], cytoplasmic (GPD1)
2. Decanoyl-CoA + Glycerol 3-phosphate => Coenzyme A + LysoPA(10:0/0:0); catalysed by Glycerol-3-phosphate acyltransferase (GPAM), glycerol-3-phosphate acyltransferase
3. LysoPA(10:0/0:0) + Lauroyl-CoA => Coenzyme A + PA(10:0/12:0); catalysed by 1-Acyl-sn-glycerol-3-phosphate acyltransferase epsilon

## Proteins
Glycerol-3-phosphate dehydrogenase [NAD(+)], cytoplasmic (GPD1, P21695); 1-Acyl-sn-glycerol-3-phosphate acyltransferase epsilon (AGPAT5, Q9NUQ2); Phosphatidate cytidylyltransferase 2 (CDS2, O95674); CDP-diacylglycerol--glycerol-3-phosphate 3-phosphatidyltransferase, mitochondrial (PGS1, Q32NB8); Phosphatidylglycerophosphatase and protein-tyrosine phosphatase 1 (PTPMT1, Q8WUK0); Cardiolipin synthase (CRLS1, Q9UJA2); Glycerol-3-phosphate acyltransferase

## Genes in the diagram
GPAM

## Metabolites
CDP-DG(10:0/12:0); CDP-DG(14:0/14:0); Coenzyme A; Cytidine monophosphate; Cytidine triphosphate; Decanoyl-CoA; Dihydroxyacetone phosphate; Glycerol 3-phosphate; Hydrogen Ion; Lauroyl-CoA; LysoPA(10:0/0:0); NAD; NADH; PA(10:0/12:0); PG(16:0/16:0); PGP(10:0/12:0); Phosphate; Pyrophosphate; Water

## References
PMID 16678169, PMID 21173190, PMID 22409430, PMID 18238778, PMID 16460752, PMID 24549054, PMID 7772607, PMID 14702039, PMID 17974005